Butanoate metabolism in an organism or community that the file does not name
Subsystem of SRR9205843.asm1 (Gibbons-Lab/2021_microbiome_course_data), a genome-scale metabolic model of an organism or community that the file does not name. It holds 17 reactions and 18 genes.
The model file names no subsystems; reactions are grouped by the subsystem or pathway that their identifiers have in BiGG, VMH, KEGG or MetaCyc, so a group may be only a fragment of its pathway.

- Acetaldehyde + Acetyl-CoA + H+ + Nicotinamide adenine dinucleotide - reduced <-> S-acetoin + Coenzyme A + Nicotinamide adenine dinucleotide in the cytosol. AAAN, encoded by k141_171_91 and k141_55_32.
- Butanol + Nicotinamide adenine dinucleotide phosphate -> Butanal + H+ + Nicotinamide adenine dinucleotide phosphate - reduced in the cytosol. Alcohol dehydrogenase (butanol) NADP depnedent (EC 1.1.1.-, 1.1.1.1, 1.1.1.188, 1.1.1.2, 1.1.1.21), encoded by k141_177_418. KEGG R03545; MetaNetX MNXR95729.
- Butanal + H+ + Nicotinamide adenine dinucleotide - reduced <-> 1-Butanol + Nicotinamide adenine dinucleotide in the cytosol. Butanol synthase (EC 1.1.1.-), encoded by k141_114_163 or k141_177_418 or k141_178_59 or k141_81_89. Rhea 33199, 33200; KEGG R03544; MetaNetX MNXR95728.
- Butanal + H+ + Nicotinamide adenine dinucleotide phosphate - reduced -> 1-Butanol + Nicotinamide adenine dinucleotide phosphate in the cytosol. Butanol synthase (NADPH) (EC 1.1.1.-, 1.1.1.1, 1.1.1.188, 1.1.1.2, 1.1.1.21), encoded by k141_177_418. KEGG R03545; MetaNetX MNXR95729.
- (R)-3-Hydroxybutanoate + Nicotinamide adenine dinucleotide <-> Acetoacetate + H+ + Nicotinamide adenine dinucleotide - reduced in the cytosol. 3-HYDROXYBUTYRATE-DEHYDROGENASE-RXN (EC 1.1.1.30), encoded by k141_171_133 or k141_213_14. Rhea 20521, 20522; KEGG R01361; MetaNetX MNXR96232.
- R R 2 3 Butanediol + Nicotinamide adenine dinucleotide <-> R Acetoin + H+ + Nicotinamide adenine dinucleotide - reduced in the cytosol. R R  butanediol dehydrogenase (EC 1.1.1.4), encoded by k141_177_236 or k141_49_14 or k141_49_86. MetaNetX MNXR96327.
- R Acetoin + Nicotinamide adenine dinucleotide -> Diacetyl + H+ + Nicotinamide adenine dinucleotide - reduced in the cytosol. Acetoin dehydrogenase (EC 1.1.1.303), encoded by k141_213_14. Rhea 22900, 22901; KEGG R02855; MetaNetX MNXR95419.
- Diacetyl + Nicotinamide adenine dinucleotide - reduced + H+ -> R Acetoin + Nicotinamide adenine dinucleotide in the cytosol. ACTD_1, encoded by k141_177_432.
- R Acetoin + Nicotinamide adenine dinucleotide phosphate -> Diacetyl + H+ + Nicotinamide adenine dinucleotide phosphate - reduced in the cytosol. Acetoin dehydrogenase, encoded by k141_213_14. KEGG R02856; MetaNetX MNXR95421.
- Diacetyl + Nicotinamide adenine dinucleotide - reduced + H+ -> S-acetoin + Nicotinamide adenine dinucleotide in the cytosol. SAOR, encoded by k141_177_432.
- ATP + Butyrate (n-C4:0) <-> ADP + Butanoyl phosphate in the cytosol. Butyrate kinase (EC 2.7.2.7), encoded by k141_182_101. MetaNetX MNXR96349.
- Butanoyl-CoA + Phosphate <-> Butanoyl phosphate + Coenzyme A in the cytosol. Phosphate butyryltransferase (EC 2.3.1.19), encoded by k141_177_311 or k141_182_100. Rhea 20892, 20893; KEGG R01174; MetaNetX MNXR102390.
- CO2 + H2O <-> H+ + Bicarbonate in the cytosol. HCO3 equilibration reaction (EC 4.2.1.1), encoded by k141_171_78 or k141_214_48 (can also be spontaneous). Rhea 10748, 10749; KEGG R00132, R10092; MetaNetX MNXR100482.
- Crotonoyl-CoA + H+ + Nicotinamide adenine dinucleotide phosphate - reduced -> Butanoyl-CoA + Nicotinamide adenine dinucleotide phosphate in the cytosol. T2ECR, encoded by k141_139_24.
- Butanoyl-CoA + H+ + Nicotinamide adenine dinucleotide phosphate - reduced -> Butanal + Coenzyme A + Nicotinamide adenine dinucleotide phosphate in the cytosol. BNOCA, encoded by k141_177_418.
- Butanoyl-CoA + H+ + Nicotinamide adenine dinucleotide - reduced -> Butanal + Coenzyme A + Nicotinamide adenine dinucleotide in the cytosol. Butyryl-coA reductase (NADH) (EC 1.2.1.10, 1.2.1.57, 1.2.1.87), encoded by k141_177_418. Rhea 22968, 22969; KEGG R01172; MetaNetX MNXR96320.
- 4 H+ + Vinylacetyl-CoA <-> Crotonyl-CoA in the cytosol. VACOAI_2, no gene assigned.